One subsystem of 1440772.3 (emmamglass/PATHGENN), a genome-scale metabolic model of Streptococcus pyogenes STAB901: 5 reactions and 8 genes.
The model file names no subsystems; reactions are grouped by the subsystem or pathway that their identifiers have in BiGG, VMH, KEGG or MetaCyc, so a group may be only a fragment of its pathway.
Gene identifiers with a prefix, such as spyo:STAB901_03380, appear to be sequence matches in KEGG and can belong to other species.

- Diglucosyl-diacylglycerol + Phosphatidylglycerol ⇌ Glycerophosphoglycoglycerolipid + 1,2-Diacyl-sn-glycerol in the cytosol. Phosphatidylglycerol:Membrane-Derived-Oligosaccharide-D-Glucose Glycerophosphotransferase (EC 2.7.8.20), encoded by spyo:STAB901_03380 or carg:RSJ17_13145.
- 1,2-Diacyl-sn-glycerol + ATP ⇌ 1,2-diacyl-sn-glycerol 3-phosphate + ADP + H+ in the cytosol. ATP:1,2-diacylglycerol 3-phosphotransferase (EC 2.7.1.107), encoded by spyo:STAB901_03145 or spyo:STAB901_05020 or apr:Apre_0330.
- Glycerol-3-phosphate + H2O → Glycerol + Phosphate in the cytosol. Sn-Glycerol-3-Phosphate Phosphohydrolase (EC 3.1.3.21), encoded by vig:BKP57_15180.
- NAD + Glycerol ⇌ NADH + H+ + Glycerone in the cytosol. Glycerol:Nad+ 2-Oxidoreductase (EC 1.1.1.6), encoded by spg:SpyM3_1747.
- ATP + Glycerol ⇌ ADP + H+ + Glycerol-3-phosphate in the cytosol. ATP:glycerol 3-phosphotransferase (EC 2.7.1.30), encoded by spy:SPy_1684.

Subsystem: Glycerolipid metabolism